A KEGG organism pathway
Organism: Desulfobulbus propionicus (Prokaryotes > Bacteria > Thermodesulfobacteriota > Desulfobulbus) (part 2 of 2)
Genes are placed on KEGG's reference pathway by orthology. The organism may not use every step.

[Reaction sequence 13 (genes listed for only part of it)]
2) Precorrin 2 => Precorrin 3A. S-Adenosyl-L-methionine + Precorrin 2 <=> S-Adenosyl-L-homocysteine + Precorrin 3A + H+ (R03948, EC 2.1.1.130). Catalysed by precorrin-2/cobalt-factor-2 C20-methyltransferase: Despr_3021.
3) Precorrin 3A => Precorrin 3B. Reaction R05217. No gene is listed for this step.
4) Precorrin 3B => Precorrin 4. S-Adenosyl-L-methionine + Precorrin 3B <=> S-Adenosyl-L-homocysteine + Precorrin 4 (R05180, EC 2.1.1.131). Catalysed by precorrin-3B C17-methyltransferase / cobalt-factor III methyltransferase: Despr_3018.
5) Precorrin 4 => Precorrin 5. S-Adenosyl-L-methionine + Precorrin 4 <=> S-Adenosyl-L-homocysteine + Precorrin 5 (R05181, EC 2.1.1.133). Catalysed by precorrin-4/cobalt-precorrin-4 C11-methyltransferase: Despr_3020.
6) Precorrin 5 => Precorrin 6X. Reaction R05219. No gene is listed for this step.
7) Precorrin 6X => Precorrin 6Y. Reaction R05150. No gene is listed for this step.
8) Precorrin 6Y => Precorrin 8X. 2 S-Adenosyl-L-methionine + Precorrin 6Y <=> 2 S-Adenosyl-L-homocysteine + Precorrin 8X + CO2 (R05149, EC 2.1.1.132). Catalysed by precorrin-6B C5,15-methyltransferase / cobalt-precorrin-6B C5,C15-methyltransferase: Despr_3022.
9) Precorrin 8X <=> Hydrogenobyrinate (R05177, EC 5.4.99.61). Catalysed by precorrin-8X/cobalt-precorrin-8 methylmutase: Despr_3024.
10) Hydrogenobyrinate => Hydrogenobyrinate a,c diamide. Hydrogenobyrinate + 2 L-Glutamine + 2 ATP + 2 H2O <=> Hydrogenobyrinate a,c diamide + 2 Orthophosphate + 2 L-Glutamate + 2 ADP (R05224, EC 6.3.5.9). Catalysed by cobyrinic acid a,c-diamide synthase: hydrogenobyrinic acid a.
11) Hydrogenobyrinate a,c diamide => Cob(II)yrinate a,c diamide. Hydrogenobyrinate a,c diamide + Cobalt ion + ATP + H2O <=> Cob(II)yrinate a,c diamide + Orthophosphate + ADP + H+ (R05227, EC 6.6.1.2). Catalysed by cobaltochelatase CobN: Despr_3099, Despr_3111, Despr_3123.

[Reaction sequence 14 (genes listed for only part of it)]
1) Sulfur-carrier protein => Adenylyl-[sulfur-carrier protein]. Sulfur-carrier protein + ATP <=> Adenylyl-[sulfur-carrier protein] + Diphosphate (R07459, EC 2.7.7.73). Catalysed by sulfur carrier protein ThiS adenylyltransferase: Despr_1927.
2) Adenylyl-[sulfur-carrier protein] => Thiocarboxy-[sulfur-carrier protein]. Reaction R07461. No gene is listed for this step.
3) New starting compound: L-Tyrosine => Iminoglycine. L-Tyrosine + S-Adenosyl-L-methionine + Reduced acceptor <=> Iminoglycine + 4-Cresol + 5'-Deoxyadenosine + L-Methionine + Acceptor (R10246, EC 4.1.99.19). Catalysed by 2-iminoacetate synthase: Despr_1899, Despr_1926.
4) 1-Deoxy-D-xylulose 5-phosphate + Iminoglycine + Thiocarboxy-[sulfur-carrier protein] => 2-[(2R,5Z)-2-Carboxy-4-methylthiazol-5(2H)-ylidene]ethyl phosphate. 1-Deoxy-D-xylulose 5-phosphate + Iminoglycine + Thiocarboxy-[sulfur-carrier protein] <=> 2-[(2R,5Z)-2-Carboxy-4-methylthiazol-5(2H)-ylidene]ethyl phosphate + Sulfur-carrier protein + 2 H2O (R10247, EC 2.8.1.10). Catalysed by thiazole synthase: Despr_1925.
5) 2-[(2R,5Z)-2-Carboxy-4-methylthiazol-5(2H)-ylidene]ethyl phosphate => 2-(2-Carboxy-4-methylthiazol-5-yl)ethyl phosphate. Reaction R09977. No gene is listed for this step.
6) New starting compound: Aminoimidazole ribotide => 4-Amino-2-methyl-5-(phosphooxymethyl)pyrimidine. Aminoimidazole ribotide + S-Adenosyl-L-methionine <=> 4-Amino-2-methyl-5-(phosphooxymethyl)pyrimidine + 5'-Deoxyadenosine + L-Methionine + Formate + CO (R03472, EC 4.1.99.17). Catalysed by phosphomethylpyrimidine synthase: Despr_1929.
7) 4-Amino-2-methyl-5-(phosphooxymethyl)pyrimidine => 4-Amino-5-hydroxymethyl-2-methylpyrimidine diphosphate. ATP + 4-Amino-2-methyl-5-(phosphooxymethyl)pyrimidine <=> ADP + 4-Amino-5-hydroxymethyl-2-methylpyrimidine diphosphate (R04509, EC 2.7.4.7). Catalysed by hydroxymethylpyrimidine/phosphomethylpyrimidine kinase: Despr_1882.
8) 4-Amino-5-hydroxymethyl-2-methylpyrimidine diphosphate + 2-(2-Carboxy-4-methylthiazol-5-yl)ethyl phosphate => Thiamin monophosphate. 4-Amino-5-hydroxymethyl-2-methylpyrimidine diphosphate + 2-(2-Carboxy-4-methylthiazol-5-yl)ethyl phosphate <=> Thiamin monophosphate + Diphosphate + CO2 (R10712, EC 2.5.1.3). Catalysed by thiamine-phosphate pyrophosphorylase: Despr_1881, Despr_1928.
9) Thiamin monophosphate => Thiamin diphosphate. ATP + Thiamin monophosphate <=> ADP + Thiamin diphosphate (R00617, EC 2.7.4.16). Catalysed by thiamine-monophosphate kinase: Despr_2043.

[Reaction sequence 15]
1) L-Glutamine => Carbamoyl phosphate. 2 ATP + L-Glutamine + HCO3- + H2O <=> 2 ADP + Orthophosphate + L-Glutamate + Carbamoyl phosphate (R00575, EC 6.3.5.5). Catalysed by carbamoyl-phosphate synthase large subunit: Despr_0929, Despr_3296; carbamoyl-phosphate synthase small subunit: Despr_0928.
2) Carbamoyl phosphate => N-Carbamoyl-L-aspartate. Carbamoyl phosphate + L-Aspartate <=> Orthophosphate + N-Carbamoyl-L-aspartate (R01397, EC 2.1.3.2). Catalysed by aspartate carbamoyltransferase catalytic subunit: Despr_3156.
3) N-Carbamoyl-L-aspartate => (S)-Dihydroorotate. (S)-Dihydroorotate + H2O <=> N-Carbamoyl-L-aspartate (R01993, EC 3.5.2.3). Catalysed by dihydroorotase: Despr_2996, Despr_3155.
4) (S)-Dihydroorotate => Orotate. (S)-Dihydroorotate + NAD+ <=> Orotate + H+ + NADH (R01869, EC 1.3.1.14). Catalysed by dihydroorotate dehydrogenase electron transfer subunit: Despr_0293; dihydroorotate dehydrogenase (NAD+) catalytic subunit: Despr_0292.
5) Orotate + 5-Phospho-alpha-D-ribose 1-diphosphate => Orotidine 5'-phosphate. Orotidine 5'-phosphate + Diphosphate <=> Orotate + 5-Phospho-alpha-D-ribose 1-diphosphate (R01870, EC 2.4.2.10). Catalysed by orotate phosphoribosyltransferase: Despr_1318.
6) Orotidine 5'-phosphate => UMP. Orotidine 5'-phosphate <=> UMP + CO2 (R00965, EC 4.1.1.23). Catalysed by orotidine-5'-phosphate decarboxylase: Despr_0593, Despr_1728.

[Reaction sequence 16 (genes listed for only part of it)]
1) D-Erythrose 4-phosphate <=> 4-Phospho-D-erythronate. Reaction R01825. No gene is listed for this step.
2) 4-Phospho-D-erythronate <=> 2-Oxo-3-hydroxy-4-phosphobutanoate. Reaction R04210. No gene is listed for this step.
3) 2-Oxo-3-hydroxy-4-phosphobutanoate <=> O-Phospho-4-hydroxy-L-threonine. O-Phospho-4-hydroxy-L-threonine + 2-Oxoglutarate <=> 2-Oxo-3-hydroxy-4-phosphobutanoate + L-Glutamate (R05085, EC 2.6.1.52). Catalysed by phosphoserine aminotransferase: Despr_1773.
4) O-Phospho-4-hydroxy-L-threonine => 2-Amino-3-oxo-4-phosphonooxybutyrate. O-Phospho-4-hydroxy-L-threonine + NAD+ <=> 2-Amino-3-oxo-4-phosphonooxybutyrate + NADH + H+ (R05681, EC 1.1.1.262). Catalysed by 4-hydroxythreonine-4-phosphate dehydrogenase: Despr_2382.
5) 2-Amino-3-oxo-4-phosphonooxybutyrate => 3-Amino-2-oxopropyl phosphate. 2-Amino-3-oxo-4-phosphonooxybutyrate <=> 3-Amino-2-oxopropyl phosphate + CO2 (R07406, EC 1.1.1.262). Catalysed by 4-hydroxythreonine-4-phosphate dehydrogenase: Despr_2382.
6) 3-Amino-2-oxopropyl phosphate => Pyridoxine phosphate. 3-Amino-2-oxopropyl phosphate + 1-Deoxy-D-xylulose 5-phosphate <=> Pyridoxine phosphate + Orthophosphate + 2 H2O (R05838, EC 2.6.99.2). Catalysed by pyridoxine 5-phosphate synthase: Despr_1292.
7) Pyridoxine phosphate => Pyridoxal phosphate. Pyridoxine phosphate + Oxygen <=> Hydrogen peroxide + Pyridoxal phosphate (R00278, EC 1.4.3.5). Catalysed by pyridoxamine 5'-phosphate oxidase: Despr_1960.

[Reaction sequence 17 (genes listed for only part of it)]
1) L-Aspartate => Iminoaspartate. L-Aspartate + Oxygen <=> Iminoaspartate + Hydrogen peroxide (R00481, EC 1.4.3.16). Catalysed by L-aspartate oxidase: Despr_3351.
2) Iminoaspartate => Quinolinate. Reaction R04292. No gene is listed for this step.
3) Quinolinate => Nicotinate D-ribonucleotide. Nicotinate D-ribonucleotide + Diphosphate + CO2 <=> Quinolinate + 5-Phospho-alpha-D-ribose 1-diphosphate (R03348, EC 2.4.2.19). Catalysed by nicotinate-nucleotide pyrophosphorylase (carboxylating): Despr_3036.
4) Nicotinate D-ribonucleotide => Deamino-NAD+. ATP + Nicotinate D-ribonucleotide <=> Diphosphate + Deamino-NAD+ (R03005, EC 2.7.7.18). Catalysed by nicotinate-nucleotide adenylyltransferase: Despr_1087.
5) Deamino-NAD+ => NAD+. ATP + Deamino-NAD+ + L-Glutamine + H2O <=> AMP + Diphosphate + NAD+ + L-Glutamate (R00257, EC 6.3.5.1). Catalysed by NAD+ synthase (glutamine-hydrolysing): Despr_0860.

[Reaction sequence 18 (genes listed for only part of it)]
1) L-Valine <=> 3-Methyl-2-oxobutanoic acid. L-Valine + 2-Oxoglutarate <=> 3-Methyl-2-oxobutanoic acid + L-Glutamate (R01214, EC 2.6.1.42). Catalysed by branched-chain amino acid aminotransferase: Despr_2691.
2) 3-Methyl-2-oxobutanoic acid => 2-Dehydropantoate. 5,10-Methylenetetrahydrofolate + 3-Methyl-2-oxobutanoic acid + H2O <=> Tetrahydrofolate + 2-Dehydropantoate (R01226, EC 2.1.2.11). Catalysed by 3-methyl-2-oxobutanoate hydroxymethyltransferase: Despr_3188.
3) 2-Dehydropantoate => (R)-Pantoate. (R)-Pantoate + NADP+ <=> 2-Dehydropantoate + NADPH + H+ (R02472, EC 1.1.1.169). Catalysed by 2-dehydropantoate 2-reductase: Despr_3189, Despr_3344.
4) New starting compound: L-Aspartate => beta-Alanine. Reaction R00489. No gene is listed for this step.
5) (R)-Pantoate + beta-Alanine => Pantothenate. ATP + (R)-Pantoate + beta-Alanine <=> AMP + Diphosphate + Pantothenate (R02473, EC 6.3.2.1). Catalysed by pantoate--beta-alanine ligase: Despr_1063.

[Reaction sequence 19 (genes listed for only part of it)]
1) GTP => (8S)-3',8-Cyclo-7,8-dihydroguanosine 5'-triphosphate. GTP + S-Adenosyl-L-methionine + Reduced acceptor <=> (8S)-3',8-Cyclo-7,8-dihydroguanosine 5'-triphosphate + 5'-Deoxyadenosine + L-Methionine + Acceptor (R09394, EC 4.1.99.22). Catalysed by GTP 3',8-cyclase: Despr_0982.
2) (8S)-3',8-Cyclo-7,8-dihydroguanosine 5'-triphosphate => Precursor Z. (8S)-3',8-Cyclo-7,8-dihydroguanosine 5'-triphosphate + H2O <=> Precursor Z + Diphosphate (R11372, EC 4.6.1.17). Catalysed by cyclic pyranopterin monophosphate synthase: Despr_1973.
3) Precursor Z => Molybdopterin. Precursor Z + 2 Thiocarboxy-[sulfur-carrier protein] <=> Molybdopterin + 2 Sulfur-carrier protein (R09395, EC 2.8.1.12). Catalysed by molybdopterin synthase catalytic subunit: Despr_2806.
4) Molybdopterin => Adenylated molybdopterin. Reaction R09726. No gene is listed for this step.
5) Adenylated molybdopterin => Molybdoenzyme molybdenum cofactor. Adenylated molybdopterin + Molybdate <=> Molybdoenzyme molybdenum cofactor + AMP + H2O (R09735, EC 2.10.1.1). Catalysed by molybdopterin molybdotransferase: Despr_2092, Despr_2093.

[Reaction sequence 20 (genes listed for only part of it)]
1) Tetrahydrofolate => 5,10-Methylenetetrahydrofolate. 5,10-Methylenetetrahydrofolate + Glycine + H2O <=> Tetrahydrofolate + L-Serine (R00945, EC 2.1.2.1). Catalysed by glycine hydroxymethyltransferase: Despr_0877.
2) 5,10-Methylenetetrahydrofolate <=> 5,10-Methenyltetrahydrofolate. 5,10-Methylenetetrahydrofolate + NADP+ <=> 5,10-Methenyltetrahydrofolate + NADPH (R01220, EC 1.5.1.5). Catalysed by methylenetetrahydrofolate dehydrogenase (NADP+) / methenyltetrahydrofolate cyclohydrolase: 5 (Despr_1845).
3) 5,10-Methenyltetrahydrofolate <=> 10-Formyltetrahydrofolate. 5,10-Methenyltetrahydrofolate + H2O <=> 10-Formyltetrahydrofolate + H+ (R01655, EC 3.5.4.9). Catalysed by methylenetetrahydrofolate dehydrogenase (NADP+) / methenyltetrahydrofolate cyclohydrolase: 5.
4) 10-Formyltetrahydrofolate => Tetrahydrofolate. Reaction R00943. No gene is listed for this step.

[Further reactions]
1,4-Dihydroxy-2-naphthoyl-CoA => 1,4-Dihydroxy-2-naphthoate. 1,4-Dihydroxy-2-naphthoyl-CoA + H2O <=> 1,4-Dihydroxy-2-naphthoate + CoA (R07262, EC 3.1.2.28). Catalysed by 1,4-dihydroxy-2-naphthoyl-CoA hydrolase: Despr_2567.
Demethylmenaquinol => Menaquinol. Demethylmenaquinol + S-Adenosyl-L-methionine <=> Menaquinol + S-Adenosyl-L-homocysteine (R09736, EC 2.1.1.163). Catalysed by demethylmenaquinone methyltransferase / 2-methoxy-6-polyprenyl-1,4-benzoquinol methylase: Despr_1796.
4-Hydroxybenzoate + all-trans-Polyprenyl diphosphate => 4-Hydroxy-3-polyprenylbenzoate. all-trans-Polyprenyl diphosphate + 4-Hydroxybenzoate <=> 4-Hydroxy-3-polyprenylbenzoate + Diphosphate (R05000, EC 2.5.1.39). Catalysed by 4-hydroxybenzoate polyprenyltransferase: Despr_1794.
4-Hydroxy-3-polyprenylbenzoate => 2-Polyprenylphenol. 2-Polyprenylphenol + CO2 <=> 4-Hydroxy-3-polyprenylbenzoate (R04985, EC 4.1.1.98). Catalysed by flavin prenyltransferase: Despr_1795.
2-Methoxy-6-all-trans-polyprenyl-1,4-benzoquinol => 5-Methoxy-2-methyl-3-(all-trans-polyprenyl)benzene-1,4-diol. S-Adenosyl-L-methionine + 2-Methoxy-6-all-trans-polyprenyl-1,4-benzoquinol <=> S-Adenosyl-L-homocysteine + 5-Methoxy-2-methyl-3-(all-trans-polyprenyl)benzene-1,4-diol (R09737, EC 2.1.1.201). Catalysed by demethylmenaquinone methyltransferase / 2-methoxy-6-polyprenyl-1,4-benzoquinol methylase: Despr_1796.
L-Formylkynurenine => L-Kynurenine. L-Formylkynurenine + H2O <=> Formate + L-Kynurenine (R01959, EC 3.5.1.9). Catalysed by arylformamidase: Despr_2151.
D-Mannose 1-phosphate => GDP-mannose. GTP + D-Mannose 1-phosphate <=> Diphosphate + GDP-mannose (R00885, EC 2.7.7.13). Catalysed by mannose-1-phosphate guanylyltransferase: Despr_1028.
6-(Hydroxymethyl)-7,8-dihydropterin => Dihydropteroate. 6-(Hydroxymethyl)-7,8-dihydropterin + 4-Aminobenzoate <=> Dihydropteroate + H2O (R03066, EC 2.5.1.15). Catalysed by dihydropteroate synthase: Despr_0931.
6-Hydroxymethyl-7,8-dihydropterin diphosphate => Dihydropteroate. 6-Hydroxymethyl-7,8-dihydropterin diphosphate + 4-Aminobenzoate <=> Diphosphate + Dihydropteroate (R03067, EC 2.5.1.15). Catalysed by dihydropteroate synthase: Despr_0931.
Dihydropteroate => Dihydrofolate. ATP + Dihydropteroate + L-Glutamate <=> ADP + Orthophosphate + Dihydrofolate (R02237, EC 6.3.2.12, 6.3.2.17). Catalysed by dihydrofolate synthase / folylpolyglutamate synthase: Despr_1563.
Dihydrofolate <=> Tetrahydrofolate. Tetrahydrofolate + NAD+ <=> Dihydrofolate + NADH + H+ (R00936, EC 1.5.1.3). Catalysed by dihydrofolate reductase: Despr_3345.
Dihydrofolate <=> Tetrahydrofolate. Tetrahydrofolate + NADP+ <=> Dihydrofolate + NADPH + H+ (R00939, EC 1.5.1.3). Catalysed by dihydrofolate reductase: Despr_3345.
D-Glucose 1-phosphate => UDP-glucose. UTP + D-Glucose 1-phosphate <=> Diphosphate + UDP-glucose (R00289, EC 2.7.7.9). Catalysed by UTP--glucose-1-phosphate uridylyltransferase: Despr_1610.
UDP-glucose => UDP-glucuronate. UDP-glucose + H2O + 2 NAD+ <=> UDP-glucuronate + 2 NADH + 2 H+ (R00286, EC 1.1.1.22). Catalysed by UDPglucose 6-dehydrogenase: Despr_2195.
D-Glucuronate => L-Gulonate. L-Gulonate + NADP+ <=> D-Glucuronate + NADPH + H+ (R01481, EC 1.1.1.2). Catalysed by alcohol dehydrogenase (NADP+): Despr_0031.
Thiamin monophosphate => Thiamine. Thiamin monophosphate + H2O <=> Thiamine + Orthophosphate (R02135, EC 3.1.3.1). Catalysed by alkaline phosphatase: Despr_1550.
8-Amino-7-(carboxyamino)nonanoate => Dethiobiotin. 8-Amino-7-(carboxyamino)nonanoate + ATP <=> Dethiobiotin + ADP + Orthophosphate (R12934, EC 6.3.3.3). Catalysed by dethiobiotin synthetase: Despr_0007.
Fe-coproporphyrin III => Heme. Fe-coproporphyrin III + 2 S-Adenosyl-L-methionine <=> Heme + 2 CO2 + 2 5'-Deoxyadenosine + 2 L-Methionine (R12002, EC 1.3.98.6). Catalysed by AdoMet-dependent heme synthase: Despr_0852.
7,8-Dihydroneopterin 3'-triphosphate => 7,8-Dihydroneopterin. 7,8-Dihydroneopterin 3'-triphosphate + 3 H2O <=> 7,8-Dihydroneopterin + 3 Orthophosphate (R04620, EC 3.1.3.1). Catalysed by alkaline phosphatase: Despr_1550.
GTP => 7,8-Dihydroneopterin 3'-triphosphate. GTP + H2O <=> 7,8-Dihydroneopterin 3'-triphosphate + Formate (R00424, EC 3.5.4.16). Catalysed by GTP cyclohydrolase IB: Despr_1969, Despr_2829.
7,8-Dihydroneopterin 3'-triphosphate => 6-Pyruvoyltetrahydropterin. 7,8-Dihydroneopterin 3'-triphosphate <=> 6-Pyruvoyltetrahydropterin + Triphosphate (R04286, EC 4.2.3.12). Catalysed by 6-pyruvoyltetrahydropterin/6-carboxytetrahydropterin synthase: Despr_1363.
4-Methyl-5-(2-phosphooxyethyl)thiazole + 4-Amino-5-hydroxymethyl-2-methylpyrimidine diphosphate => Thiamin monophosphate. 4-Amino-5-hydroxymethyl-2-methylpyrimidine diphosphate + 4-Methyl-5-(2-phosphooxyethyl)thiazole <=> Diphosphate + Thiamin monophosphate (R03223, EC 2.5.1.3). Catalysed by thiamine-phosphate pyrophosphorylase: Despr_1881, Despr_1928.
NAD+ => NADP+. ATP + NAD+ <=> ADP + NADP+ (R00104, EC 2.7.1.23). Catalysed by NAD+ kinase: Despr_1587.
6-Hydroxymethyl-7,8-dihydropterin diphosphate => N-[(7,8-Dihydropterin-6-yl)methyl]-4-(beta-D-ribofuranosyl)aniline 5'-phosphate. 6-Hydroxymethyl-7,8-dihydropterin diphosphate + 4-(beta-D-Ribofuranosyl)aniline 5'-phosphate <=> N-[(7,8-Dihydropterin-6-yl)methyl]-4-(beta-D-ribofuranosyl)aniline 5'-phosphate + Diphosphate (R10339, EC 2.5.1.105). Catalysed by 7,8-dihydropterin-6-yl-methyl-4-(beta-D-ribofuranosyl)aminobenzene 5'-phosphate synthase: Despr_0634.
Dihydrofolate <=> Folate. Dihydrofolate + NAD+ <=> Folate + NADH + H+ (R02235, EC 1.5.1.3). Catalysed by dihydrofolate reductase: Despr_3345.
Folate => Tetrahydrofolate. Tetrahydrofolate + 2 NAD+ <=> Folate + 2 NADH + 2 H+ (R00937, EC 1.5.1.3). Catalysed by dihydrofolate reductase: Despr_3345.
Tetrahydrofolate <=> THF-L-glutamate. ATP + Tetrahydrofolate + L-Glutamate <=> ADP + Orthophosphate + THF-L-glutamate (R00942, EC 6.3.2.17). Catalysed by dihydrofolate synthase / folylpolyglutamate synthase: Despr_1563.
Folate => Tetrahydrofolate. Tetrahydrofolate + 2 NADP+ <=> Folate + 2 NADPH + 2 H+ (R00940, EC 1.5.1.3). Catalysed by dihydrofolate reductase: Despr_3345.
Dihydrofolate <=> Folate. Dihydrofolate + NADP+ <=> Folate + NADPH + H+ (R02236, EC 1.5.1.3). Catalysed by dihydrofolate reductase: Despr_3345.
UDP-glucuronate <=> UDP-D-galacturonate (R01385, EC 5.1.3.6). Catalysed by UDP-glucuronate 4-epimerase: Despr_2467.
4-Amino-5-hydroxymethyl-2-methylpyrimidine => 4-Amino-2-methyl-5-(phosphooxymethyl)pyrimidine. ATP + 4-Amino-5-hydroxymethyl-2-methylpyrimidine <=> ADP + 4-Amino-2-methyl-5-(phosphooxymethyl)pyrimidine (R03471, EC 2.7.1.49). Catalysed by hydroxymethylpyrimidine/phosphomethylpyrimidine kinase: Despr_1882.
5-(2-Hydroxyethyl)-4-methylthiazole => 4-Methyl-5-(2-phosphooxyethyl)thiazole. ATP + 5-(2-Hydroxyethyl)-4-methylthiazole <=> ADP + 4-Methyl-5-(2-phosphooxyethyl)thiazole (R04448, EC 2.7.1.50). Catalysed by hydroxyethylthiazole kinase: Despr_1880.
Enzyme N6-(dihydrolipoyl)lysine <=> Enzyme N6-(lipoyl)lysine. Enzyme N6-(dihydrolipoyl)lysine + NAD+ <=> Enzyme N6-(lipoyl)lysine + NADH + H+ (R07618, EC 1.8.1.4). Catalysed by dihydrolipoyl dehydrogenase: Despr_2995.
L-Methionine => S-Adenosyl-L-methionine. Orthophosphate + Diphosphate + S-Adenosyl-L-methionine <=> ATP + L-Methionine + H2O (R00177, EC 2.5.1.6). Catalysed by S-adenosylmethionine synthetase: Despr_0939.
Nicotinamide => Nicotinate. Nicotinamide + H2O <=> Nicotinate + Ammonia (R01268, EC 3.5.1.19). Catalysed by nicotinamidase/pyrazinamidase: Despr_1169.
Nicotinate => Nicotinate D-ribonucleotide. Nicotinate D-ribonucleotide + Diphosphate + ADP + Orthophosphate <=> Nicotinate + 5-Phospho-alpha-D-ribose 1-diphosphate + ATP + H2O + H+ (R01724, EC 6.3.4.21). Catalysed by nicotinate phosphoribosyltransferase: Despr_1170.
Cob(I)alamin => Cobamide coenzyme. ATP + Cob(I)alamin <=> Triphosphate + Cobamide coenzyme (R01492, EC 2.5.1.17). Catalysed by cob(I)alamin adenosyltransferase: Despr_1909; cob(I)alamin adenosyltransferase: Despr_1538, Despr_3102, Despr_3332.
L-Cysteine => [Enzyme]-S-sulfanylcysteine. [Enzyme]-cysteine + L-Cysteine <=> [Enzyme]-S-sulfanylcysteine + L-Alanine (R07460, EC 2.8.1.7). Catalysed by cysteine desulfurase: Despr_2816.
7,8-Dihydrobiopterin => Tetrahydrobiopterin. Tetrahydrobiopterin + NADP+ <=> 7,8-Dihydrobiopterin + NADPH + H+ (R11765, EC 1.5.1.3). Catalysed by dihydrofolate reductase: Despr_3345.
THF-polyglutamate <=> THF-polyglutamate. ATP + THF-polyglutamate(n) + L-Glutamate <=> ADP + Orthophosphate + THF-polyglutamate(n+1) (R04241, EC 6.3.2.17). Catalysed by dihydrofolate synthase / folylpolyglutamate synthase: Despr_1563.

[Other genes on the map]
Despr_0524: 2-amino-4-hydroxy-6-hydroxymethyldihydropteridin epyrophosphokinase [K00950; EC 2.7.6.3]

Name of this pathway: Biosynthesis of cofactors - Desulfobulbus propionicus
KEGG pathway dpr01240

[Modules complete in this genome]
Adenine ribonucleotide biosynthesis, IMP => ADP,ATP (M00049)
Pyrimidine ribonucleotide biosynthesis, UMP => UDP/UTP,CDP/CTP (M00052)
Coenzyme A biosynthesis, pantothenate => CoA (M00120)
Cobalamin biosynthesis, cobyrinate a,c-diamide => cobalamin (M00122)
Biotin biosynthesis, pimeloyl-ACP/CoA => biotin (M00123)
Pimeloyl-ACP biosynthesis, BioC-BioH pathway, malonyl-ACP => pimeloyl-ACP (M00572)
Lipoic acid biosynthesis, plants and bacteria, octanoyl-ACP => dihydrolipoyl-E2/H (M00881)
Menaquinone biosynthesis, futalosine pathway (M00930)
